One subsystem of Lactobacillus salivarius strain KLW004 (Tjmoutinho/Lactobacillus), a genome-scale metabolic model of Ligilactobacillus salivarius: 7 reactions and 4 genes.
The model file names no subsystems; reactions are grouped by the subsystem or pathway that their identifiers have in BiGG, VMH, KEGG or MetaCyc, so a group may be only a fragment of its pathway.

1. N6-Acetyl-LL-2,6-diaminoheptanedioate amidohydrolase, EC 3.5.1.47
   H2O + N-acetyl-LL-2,6-diaminopimelate ⇌ Acetate + LL-2,6-Diaminopimelate  (cytosol)
   Genes: 1624__SBML_DOT]SBML_DOT__peg_._552

2. LL-2,6-Diaminoheptanedioate 2-epimerase, EC 5.1.1.7
   LL-2,6-Diaminopimelate ⇌ meso-2,6-Diaminopimelate  (cytosol)
   Genes: 1624__SBML_DOT]SBML_DOT__peg_._2036

3. meso-2,6-diaminoheptanedioate carboxy-lyase (L-lysine-forming), EC 4.1.1.20
   H+ + meso-2,6-Diaminopimelate ⇌ CO2 + L-Lysine  (cytosol)
   Genes: 1624__SBML_DOT]SBML_DOT__peg_._969

4. UDP-N-acetylmuramoyl-L-alanyl-D-glutamate:(L)-meso-2,6-diaminoheptanedioate gamma-ligase (ADP-forming), EC 6.3.2.13
   ATP + meso-2,6-Diaminopimelate + UDP-N-acetylmuramoyl-L-alanyl-D-glutamate → ADP + Phosphate + H+ + UDP-N-acetylmuramoyl-L-alanyl-D-gamma-glutamyl-meso-2-6-diaminopimelate  (cytosol)

5. UDP-N-acetylmuramoyl-L-alanyl-D-glutamyl-meso-2,6-diaminoheptanedioate:D-alanyl-D-alanine ligase(ADP-forming), EC 6.3.2.10, 6.3.2.15
   ATP + Ala-Ala + UDP-N-acetylmuramoyl-L-alanyl-D-gamma-glutamyl-meso-2-6-diaminopimelate → ADP + Phosphate + H+ + UDP-N-acetylmuramoyl-L-alanyl-D-glutamyl-6-carboxy-L-lysyl-D-alanyl- D-alanine  (cytosol)

6. rxn03012, EC 3.5.99.-
   L-2-Amino-6-oxopimelate → H2O + H+ + tetrahydrodipicolinate  (cytosol)

7. Acetyl-CoA:L-2,3,4,5-tetrahydrodipicolinate N2-acetyltransferase, EC 2.3.1.89
   H2O + Acetyl-CoA + tetrahydrodipicolinate ⇌ CoA + L-2-Acetamido-6-oxopimelate  (cytosol)
   Genes: 1624__SBML_DOT]SBML_DOT__peg_._553

Genes: 1624__SBML_DOT]SBML_DOT__peg_._553, 1624__SBML_DOT]SBML_DOT__peg_._2036, 1624__SBML_DOT]SBML_DOT__peg_._552, 1624__SBML_DOT]SBML_DOT__peg_._969

Subsystem: Lysine biosynthesis